Latilactobacillus_curvatus_ELA204100__testmultiplegenomes.RAST.fbamodel (TheMEMOLab/SalmonMicrobialGenomeAtlas_SMGA): Pyruvate metabolism
Organism: Latilactobacillus curvatus
7 reactions and 8 genes.
The model file names no subsystems; reactions are grouped by the subsystem or pathway that their identifiers have in BiGG, VMH, KEGG or MetaCyc, so a group may be only a fragment of its pathway.

reaction | equation | compartment | EC | gene rule | PMID
rxn00500_c0: Lactate NAD plus oxidoreductase | NAD + D-Lactate ⇌ NADH + Pyruvate + H+ | cytosol_0 | 1.1.1.28 | Latilactobacillus_curvatus_ELA204100__testmultiplegenomes.RAST.CDS.356 | -
rxn00157_c0: Acetyl-CoA:formate C-acetyltransferase | CoA + Pyruvate → Acetyl-CoA + Formate | cytosol_0 | 2.3.1.54 | Latilactobacillus_curvatus_ELA204100__testmultiplegenomes.RAST.CDS.644 | -
rxn00152_c0: Pyruvate:oxygen 2-oxidoreductase (phosphorylating) | O2 + Phosphate + Pyruvate + H+ → CO2 + H2O2 + Acetylphosphate | cytosol_0 | 1.2.3.3 | Latilactobacillus_curvatus_ELA204100__testmultiplegenomes.RAST.CDS.403 or Latilactobacillus_curvatus_ELA204100__testmultiplegenomes.RAST.CDS.1662 | -
rxn00227_c0: Acetyl phosphate phosphohydrolase | H2O + Acetylphosphate → Phosphate + Acetate + H+ | cytosol_0 | 3.6.1.7 | Latilactobacillus_curvatus_ELA204100__testmultiplegenomes.RAST.CDS.214 | -
rxn00159_c0: S malate NAD plus oxidoreductase decarboxylating | NAD + L-Malate → NADH + CO2 + Pyruvate | cytosol_0 | 1.1.1.38, 1.1.1.39 | Latilactobacillus_curvatus_ELA204100__testmultiplegenomes.RAST.CDS.1087 | -
rxn00161_c0: (S)-Malate:NADP+ oxidoreductase(oxaloacetate-decarboxylating) | NADP + L-Malate → NADPH + CO2 + Pyruvate | cytosol_0 | 1.1.1.40 | Latilactobacillus_curvatus_ELA204100__testmultiplegenomes.RAST.CDS.867 | -
rxn01834_c0: S Lactoylglutathione methylglyoxal lyase isomerizing | (R)-S-Lactoylglutathione ⇌ GSH + 2-Oxopropanal | cytosol_0 | 4.4.1.5 | Latilactobacillus_curvatus_ELA204100__testmultiplegenomes.RAST.CDS.848 | -

Genes: Latilactobacillus_curvatus_ELA204100__testmultiplegenomes.RAST.CDS.356, Latilactobacillus_curvatus_ELA204100__testmultiplegenomes.RAST.CDS.1087, Latilactobacillus_curvatus_ELA204100__testmultiplegenomes.RAST.CDS.867, Latilactobacillus_curvatus_ELA204100__testmultiplegenomes.RAST.CDS.644, Latilactobacillus_curvatus_ELA204100__testmultiplegenomes.RAST.CDS.848, Latilactobacillus_curvatus_ELA204100__testmultiplegenomes.RAST.CDS.403, Latilactobacillus_curvatus_ELA204100__testmultiplegenomes.RAST.CDS.1662, Latilactobacillus_curvatus_ELA204100__testmultiplegenomes.RAST.CDS.214